# Triacylglycerol Degradation TG(18:3(6Z,9Z,12Z)/18:3(6Z,9Z,12Z)/18:3(6Z,9Z,12Z)) (SMP0013253, PW014117)

Organism: Arabidopsis thaliana
Category: Metabolite Pathway / Metabolic

## Description
In higher plants, the primary seed storage reserve is triacylglycerol rather than carbohydrates. Thus, triacylglycerol degradation is an important pathway from which plants obtain energy for growth. First, triacylglycerol lipase, an enzyme localized to the oil body (storage vacuole) membrane, catalyzes the conversion of a triglyceride into a 1,2-diglyceride. Second, the predicted enzyme diglyceride lipase (coloured orange in the image) is theorized to catalyze the conversion of a 1,2-diglyceride iinto a 2-acylglycerol. Third, a 2-acylglycerol is spontaneously converted into a 1-monoglyceride. Fourth, acylhydrolase catalyzes the conversion of a 1-monoglyceride into glycerol. Fifth, glycerol kinase catalyzes the conversion of glycerol into glycerol 3-phosphate. Sixth, glycerol-3-phosphate dehydrogenase (coloured dark green in the image), localized to the mitochondrial inner membrane, catalyzes the conversion of glycerol 3-phosphate into glycerone phosphate.

## Proteins
glycerol kinase (NHO1, Q9M8L4); acylhydrolase (DSEL, O49523); glycerol 3-phosphate transporter (?, Z0Z000); glycerol-3-phosphate dehydrogenase (SDP6, Q9SS48); diglyceride lipase (?, Z0Z000); triacylglycerol lipase (SDP1, Q9LZA6)

## Metabolites
Adenosine diphosphate; Adenosine triphosphate; DG(18:3(6Z,9Z,12Z)/18:3(6Z,9Z,12Z)/0:0); Gamma-Linolenic acid; Glycerol; Glycerol 3-phosphate; Glycerone phosphate; Hydrogen Ion; MG(0:0/18:3(6Z,9Z,12Z)/0:0); MG(18:3(6Z,9Z,12Z)/0:0/0:0); TG(18:3(6Z,9Z,12Z)/18:3(6Z,9Z,12Z)/18:3(6Z,9Z,12Z)); Water; an electron-transfer quinone; electron-transfer quinol

## Steps
1. Water + TG(18:3(6Z,9Z,12Z)/18:3(6Z,9Z,12Z)/18:3(6Z,9Z,12Z)) => Gamma-Linolenic acid + Hydrogen Ion + DG(18:3(6Z,9Z,12Z)/18:3(6Z,9Z,12Z)/0:0); enzyme: triacylglycerol lipase (SDP1); EC 3.1.1.3
2. Water + DG(18:3(6Z,9Z,12Z)/18:3(6Z,9Z,12Z)/0:0) => Gamma-Linolenic acid + MG(0:0/18:3(6Z,9Z,12Z)/0:0) + Hydrogen Ion; enzyme: diglyceride lipase (?); EC 3.1.1.34/3.1.1.79
3. MG(0:0/18:3(6Z,9Z,12Z)/0:0) => MG(18:3(6Z,9Z,12Z)/0:0/0:0); spontaneous
4. Water + MG(18:3(6Z,9Z,12Z)/0:0/0:0) => Glycerol + Gamma-Linolenic acid + Hydrogen Ion; enzyme: acylhydrolase (DSEL); EC 3.1.1.23
5. Glycerol + Adenosine triphosphate <=> Adenosine diphosphate + Hydrogen Ion + Glycerol 3-phosphate; enzyme: glycerol kinase (NHO1); EC 2.7.1.30
6. Transport: Glycerol 3-phosphate [Cytosol] => Glycerol 3-phosphate [Mitochondrial Inner Membrane]; transporter: glycerol 3-phosphate transporter (?)
7. Glycerol 3-phosphate + an electron-transfer quinone => Glycerone phosphate + electron-transfer quinol; enzyme: glycerol-3-phosphate dehydrogenase (SDP6); EC 1.1.5.3

## Linked pathways
diacylglycerol and triacylglycerol biosynthesis via TG(18:3(6Z,9Z,12Z)/18:3(6Z,9Z,12Z)/18:3(6Z,9Z,12Z))

## References
PMID 22303259, PMID 21477884, PMID 14756771, PMID 12586344, PMID 11130712, PMID 27862469, PMID 11130713